CFT073 (PaulineGHG/aucomana): pyrimidine deoxyribonucleotides biosynthesis from CTP
Organism: an organism or community that the file does not name
6 reactions and 13 genes.

- H2O + CTP → H+ + phosphate + CDP in the cytosol. CTP diphosphohydrolase, encoded by c3540.
- CDP + a reduced thioredoxin → dCDP + an oxidized thioredoxin + H2O in the cytosol. Ribonucleoside-diphosphate reductase 1, encoded by (c2777) or (c3228) or (c3229) or (c2776) or (c3348).
- dCDP + ATP → dCTP + ADP in the cytosol. Nucleoside diphosphate kinase, encoded by c3041.
- a 5,10-methylenetetrahydrofolate + dUMP → dTMP + a 7,8-dihydrofolate in the cytosol. Thymidylate synthase, encoded by (c3422) or (c4795).
- ATP + dTMP → ADP + dTDP in the cytosol. Thymidylate kinase, encoded by (c1370) or (c1309) or (c1348) or (c1369).
- dTDP + ATP → dTTP + ADP in the cytosol. Nucleoside diphosphate kinase, encoded by c3041.

Genes: c2777, c3228, c3229, c2776, c3348, c3041, c1370, c1309, c1348, c1369, c3540, c3422, c4795